One subsystem of Magnetospirillum magneticum AMB-1 SEED model (ModelSEED/ProjectNotebooks), a genome-scale metabolic model of Paramagnetospirillum magneticum: 4 reactions and 8 genes.

reaction | equation | compartment | EC | gene rule | PMID
Acetaldehyde:NAD+ oxidoreductase | H2O + NAD + Acetaldehyde => NADH + Acetate + 2 H+ | cytosol | 1.2.1.3 | (peg.2292) or (peg.3237) | -
acetyl-CoA:enzyme N6-(dihydrolipoyl)lysine S-acetyltransferase | Acetyl-CoA + Dihydrolipoamide <=> CoA + S-Acetyldihydrolipoamide | cytosol | 2.3.1.12 | peg.2039 | -
2-(alpha-Hydroxyethyl)thiamine diphosphate:lipoamide | Lipoamide + 2-Hydroxyethyl-ThPP <=> TPP + S-Acetyldihydrolipoamide | cytosol | 1.2.4.1 | (peg.2037 and peg.2038) or (peg.73) | -
pyruvate:thiamin diphosphate acetaldehydetransferase | Pyruvate + TPP + H+ => CO2 + 2-Hydroxyethyl-ThPP | cytosol | 1.2.4.1 | (peg.2037 and peg.2038) or (peg.3153 and peg.3154) or (peg.73) | -

Genes: peg.2037, peg.2038, peg.3153, peg.3154, peg.73, peg.2292, peg.3237, peg.2039

Subsystem: Pyruvate metabolism II: acetyl-CoA, acetogenesis from pyruvate